Pathway: Glyoxylate and dicarboxylate metabolism - Streptomyces sp. JH002
KEGG pathway strj00630
Organism: Streptomyces sp. JH002 (Prokaryotes > Bacteria > Actinomycetota > Streptomyces)
The steps and any description are KEGG's general ones. This genome's genes are matched to them by orthology.
Class: Metabolism > Carbohydrate metabolism

## Glyoxylate cycle (module M00012, complete in this genome)
1) Acetyl-CoA + Oxaloacetate <=> Citrate. Citrate + CoA <=> Acetyl-CoA + H2O + Oxaloacetate (R00351, EC 2.3.3.1, 2.3.3.5). Catalysed by citrate synthase: H7827_19835; 2-methylcitrate synthase: H7827_02790.
2) Citrate <=> cis-Aconitate. Citrate <=> cis-Aconitate + H2O (R01325, EC 4.2.1.3). Catalysed by aconitate hydratase A / 2-methylisocitrate dehydratase: acnA (H7827_04750).
3) cis-Aconitate <=> Isocitrate. Isocitrate <=> cis-Aconitate + H2O (R01900, EC 4.2.1.3). Catalysed by aconitate hydratase A / 2-methylisocitrate dehydratase: acnA.
4) Isocitrate => Glyoxylate. Isocitrate <=> Succinate + Glyoxylate (R00479, EC 4.1.3.1). Catalysed by isocitrate/methylisocitrate lyase: aceA (H7827_02025).
5) Acetyl-CoA + Glyoxylate <=> (S)-Malate. (S)-Malate + CoA <=> Acetyl-CoA + H2O + Glyoxylate (R00472, EC 2.3.3.9). Catalysed by malate synthase: aceB (H7827_04330).
6) (S)-Malate <=> Oxaloacetate. (S)-Malate + NAD+ <=> Oxaloacetate + NADH + H+ (R00342, EC 1.1.1.37). Catalysed by malate dehydrogenase: H7827_10975.

## Propanoyl-CoA metabolism, propanoyl-CoA => succinyl-CoA (module M00741, partly present)
1) Propanoyl-CoA => (S)-Methylmalonyl-CoA. ATP + Propanoyl-CoA + HCO3- <=> ADP + Orthophosphate + (S)-Methylmalonyl-CoA (R01859, EC 6.4.1.3). Catalysed by acetyl-CoA/propionyl-CoA/long-chain acyl-CoA carboxylase, biotin carboxylase, biotin carboxyl carrier protein: H7827_10330; propionyl-CoA/long-chain acyl-CoA carboxylase carboxyl transferase subunit: H7827_10290; acyl-CoA carboxylase epsilon subunit: H7827_10295.
2) (S)-Methylmalonyl-CoA => (R)-Methylmalonyl-CoA. (R)-Methylmalonyl-CoA <=> (S)-Methylmalonyl-CoA (R02765, EC 5.1.99.1). Catalysed by methylmalonyl-CoA/ethylmalonyl-CoA epimerase: mce (H7827_07070).
3) (R)-Methylmalonyl-CoA <=> Succinyl-CoA (R00833, EC 5.4.99.2). Catalysed by methylmalonyl-CoA mutase, N-terminal domain: H7827_10740.

## Further reactions
Acetyl-CoA => Acetoacetyl-CoA. 2 Acetyl-CoA <=> CoA + Acetoacetyl-CoA (R00238, EC 2.3.1.9). Catalysed by acetyl-CoA C-acetyltransferase: H7827_07065, H7827_19160.
(2S)-Ethylmalonyl-CoA <=> (2R)-Ethylmalonyl-CoA (R09979, EC 5.1.99.1). Catalysed by methylmalonyl-CoA/ethylmalonyl-CoA epimerase: mce.
2-Phosphoglycolate => Glycolate. 2-Phosphoglycolate + H2O <=> Glycolate + Orthophosphate (R01334, EC 3.1.3.18). Catalysed by phosphoglycolate phosphatase: H7827_11975.
Glycolate + Oxygen <=> Glyoxylate + Hydrogen peroxide (R00475, EC 1.1.3.15). Catalysed by glycolate dehydrogenase FAD-linked subunit: H7827_10910.
Hydrogen peroxide => Oxygen. 2 Hydrogen peroxide <=> Oxygen + 2 H2O (R00009, EC 1.11.1.6). Catalysed by catalase: H7827_02825, H7827_08790, H7827_09720.
Glycine => L-Serine. 5,10-Methylenetetrahydrofolate + Glycine + H2O <=> Tetrahydrofolate + L-Serine (R00945, EC 2.1.2.1). Catalysed by glycine hydroxymethyltransferase: H7827_02550, H7827_06510.
Glycine => Ammonia. Glycine + Tetrahydrofolate + NAD+ <=> 5,10-Methylenetetrahydrofolate + Ammonia + CO2 + NADH + H+ (R01221, EC 1.4.1.27). Catalysed by glycine cleavage system P protein (glycine dehydrogenase): gcvP (H7827_27300); dihydrolipoyl dehydrogenase: lpdA (H7827_16660), lpdA (H7827_23150); glycine cleavage system T protein (aminomethyltransferase): gcvT (H7827_06500); glycine cleavage system H protein: gcvH (H7827_06505).
2-Oxoglutarate + Glyoxylate => 2-Hydroxy-3-oxoadipate. 2-Hydroxy-3-oxoadipate + CO2 <=> 2-Oxoglutarate + Glyoxylate (R00474, EC 2.2.1.5). Catalysed by multifunctional 2-oxoglutarate metabolism enzyme: H7827_07695.
Glycolate => Glyoxylate. Glycolate + Acceptor <=> Glyoxylate + Reduced acceptor (R00476, EC 1.1.99.14). Catalysed by glycolate dehydrogenase FAD-linked subunit: H7827_10910.
L-Glutamate => L-Glutamine. ATP + L-Glutamate + Ammonia <=> ADP + Orthophosphate + L-Glutamine (R00253, EC 6.3.1.2). Catalysed by glutamine synthetase: H7827_09885, H7827_22895, H7827_22965, glnA (H7827_22995), H7827_26435.
D-Glycerate => 2-Phospho-D-glycerate. D-Glycerate + ATP <=> 2-Phospho-D-glycerate + ADP (R08572, EC 2.7.1.165). Catalysed by glycerate 2-kinase: H7827_04230.
Acetate => Acetyl-CoA. ATP + Acetate + CoA <=> AMP + Diphosphate + Acetyl-CoA (R00235, EC 6.2.1.1). Catalysed by acetyl-CoA synthetase: acs (H7827_16005).
4-Hydroxy-2-oxoglutarate <=> Pyruvate + Glyoxylate (R00470, EC 4.1.3.42). Catalysed by 2-dehydro-3-deoxyphosphogluconate aldolase / (4S)-4-hydroxy-2-oxoglutarate aldolase: H7827_00485, eda (H7827_00765), H7827_01415, H7827_25220.
N-Formylderivatives => Formate. 10-Formyltetrahydrofolate + H2O <=> Formate + Tetrahydrofolate (R00944, EC 3.5.1.10). Catalysed by formyltetrahydrofolate deformylase: purU (H7827_11550).

## Modules complete in this genome
Glyoxylate cycle (M00012)
Glycine cleavage system (M00621)
